Valine, leucine and isoleucine biosynthesis in an organism or community that the file does not name
Subsystem of Mergem of model_cgriseus translated to metanetx (mergem v1.1.0) (natJimenez/eukaryo_methods), a genome-scale metabolic model of an organism or community that the file does not name. It holds 3 reactions and 1 gene.
The model file names no subsystems; reactions are grouped by the subsystem or pathway that their identifiers have in BiGG, VMH, KEGG or MetaCyc, so a group may be only a fragment of its pathway.

1. 4-Methyl-2-oxopentanoate + CO2 <=> (2S)-2-Isopropyl-3-oxosuccinate, EC 1.1.1.85
   4-Methyl-2-oxopentanoate + CO2 ⇌ (2S)-2-Isopropyl-3-oxosuccinate  (cytoplasmic)

2. (S)-2-Acetolactate + CO2 <=> 2 Pyruvate, EC 2.2.1.6
   (S)-2-Acetolactate + CO2 ⇌ 2 Pyruvate  (cytoplasmic)
   Genes: EGV95477_1

3. Pyruvate + 2-Oxobutanoate <=> (S)-2-Aceto-2-hydroxybutanoate + CO2, EC 2.2.1.6
   2-Oxobutanoate + Pyruvate ⇌ (S)-2-Aceto-2-hydroxybutanoate + CO2  (cytoplasmic)
   Genes: EGV95477_1